Lactobacillus plantarum strain RI-165 (Tjmoutinho/Lactobacillus): Lysine biosynthesis
Organism: Lactiplantibacillus plantarum
7 reactions and 4 genes.
The model file names no subsystems; reactions are grouped by the subsystem or pathway that their identifiers have in BiGG, VMH, KEGG or MetaCyc, so a group may be only a fragment of its pathway.

- H2O + N-acetyl-LL-2,6-diaminopimelate <-> Acetate + LL-2,6-Diaminopimelate in the cytosol. N6-Acetyl-LL-2,6-diaminoheptanedioate amidohydrolase (EC 3.5.1.47), encoded by 1590_._357_._peg_._1492.
- LL-2,6-Diaminopimelate <-> meso-2,6-Diaminopimelate in the cytosol. LL-2,6-Diaminoheptanedioate 2-epimerase (EC 5.1.1.7), encoded by 1590_._357_._peg_._2312.
- H+ + meso-2,6-Diaminopimelate <-> CO2 + L-Lysine in the cytosol. meso-2,6-diaminoheptanedioate carboxy-lyase (L-lysine-forming) (EC 4.1.1.20), encoded by 1590_._357_._peg_._1601.
- ATP + meso-2,6-Diaminopimelate + UDP-N-acetylmuramoyl-L-alanyl-D-glutamate -> ADP + Phosphate + H+ + UDP-N-acetylmuramoyl-L-alanyl-D-gamma-glutamyl-meso-2-6-diaminopimelate in the cytosol. UDP-N-acetylmuramoyl-L-alanyl-D-glutamate:(L)-meso-2,6-diaminoheptanedioate gamma-ligase (ADP-forming) (EC 6.3.2.13), no gene assigned.
- ATP + Ala-Ala + UDP-N-acetylmuramoyl-L-alanyl-D-gamma-glutamyl-meso-2-6-diaminopimelate -> ADP + Phosphate + H+ + UDP-N-acetylmuramoyl-L-alanyl-D-glutamyl-6-carboxy-L-lysyl-D-alanyl- D-alanine in the cytosol. UDP-N-acetylmuramoyl-L-alanyl-D-glutamyl-meso-2,6-diaminoheptanedioate:D-alanyl-D-alanine ligase(ADP-forming) (EC 6.3.2.10, 6.3.2.15), no gene assigned.
- L-2-Amino-6-oxopimelate -> H2O + H+ + tetrahydrodipicolinate in the cytosol. rxn03012 (EC 3.5.99.-), no gene assigned.
- H2O + Acetyl-CoA + tetrahydrodipicolinate <-> CoA + L-2-Acetamido-6-oxopimelate in the cytosol. Acetyl-CoA:L-2,3,4,5-tetrahydrodipicolinate N2-acetyltransferase (EC 2.3.1.89), encoded by 1590_._357_._peg_._1493.

Genes: 1590_._357_._peg_._1493, 1590_._357_._peg_._2312, 1590_._357_._peg_._1492, 1590_._357_._peg_._1601